One subsystem of Gut microbiome atlas model msp_0287, a genome-scale metabolic model of Alistipes ihumii (metagenomic species pangenome msp_0287): 4 reactions.
The model file names no subsystems; reactions are grouped by the subsystem or pathway that their identifiers have in BiGG, VMH, KEGG or MetaCyc, so a group may be only a fragment of its pathway.

1. L-Glutamate racemase, EC 5.1.1.3
   L-Glutamate <-> D-Glutamate  (cytosol)

2. UDP-N-acetylmuramoyl-L-alanine:D-glutamate ligase(ADP-forming), EC 6.3.2.9
   ATP + D-Glutamate + UDP-N-acetylmuramoyl-L-alanine -> ADP + Phosphate + H+ + UDP-N-acetylmuramoyl-L-alanyl-D-glutamate  (cytosol)

3. D-Glutamine amidohydrolase, EC 3.5.1.2, 3.5.1.35, 3.5.1.38
   H2O + D-Glutamine -> NH3 + D-Glutamate  (cytosol)

4. UDP-N-acetylmuramate:L-alanine ligase (ADP-forming), EC 6.3.2.8
   ATP + L-Alanine + UDP-MurNAc -> ADP + Phosphate + H+ + UDP-N-acetylmuramoyl-L-alanine  (cytosol)

Subsystem: D-Glutamine and D-glutamate metabolism